Purine catabolism in Salmonella enterica subsp enterica serovar Montevideo str LQC 10
Subsystem of AGORA2 Salmonella enterica subsp enterica serovar Montevideo str LQC 10, a genome-scale metabolic model of Salmonella enterica subsp enterica serovar Montevideo str LQC 10, version 2.01. It holds 17 reactions and 22 genes.

- 5-amino-1-(5-phospho-D-ribosyl)imidazole-4-carboxylate + H+ => 5-amino-1-(5-phospho-D-ribosyl)imidazole + CO2 in the cytosol. 5aizc decarboxylase (EC 4.1.1.21), encoded by (SEEM010_RS28825 and SEEM010_RS28820) or SEEM010_RS28820 or SEEM010_RS28825. MetaNetX MNXR81638.
- 5-Hydroxyisourate + H2O <=> 5-Hydroxy-2-oxo-4-ureido-2,5-dihydro-1H-imidazole-5-carboxylate + H+ in the cytosol. 5-Hydroxyisourate amidohydrolase, encoded by WP_000126600.1 or WP_000459953.1 or SEEM010_RS32515.
- Adenosine + H2O + H+ => Inosine + Ammonium in the cytosol. Adenosine Deaminase (EC 3.5.4.4), encoded by SEEM010_RS25555 or WP_000565565.1. Rhea 24411; KEGG R01560; MetaNetX MNXR95432.
- Inosine + phosphate <=> Hypoxanthine + alpha-D-Ribose 1-phosphate in the cytosol. Purine-Nucleoside Phosphorylase (Inosine) (EC 2.4.2.1, 2.4.2.15), encoded by SEEM010_RS26545 or SEEM010_RS41580 or (WP_000224864.1 or WP_001119754.1). Rhea 27649; KEGG R01863; MetaNetX MNXR103347.
- Deoxyinosine + phosphate <=> 2-Deoxy-D-ribose 1-phosphate + Hypoxanthine in the cytosol. Purine-Nucleoside Phosphorylase (Deoxyinosine) (EC 2.4.2.1, 2.4.2.4), encoded by SEEM010_RS26545 or SEEM010_RS41580 or (WP_001119754.1 or WP_000224864.1). Rhea 27753; KEGG R02748; MetaNetX MNXR103348.
- 2-deoxyadenosine + phosphate <=> 2-Deoxy-D-ribose 1-phosphate + Adenine in the cytosol. Purine-Nucleoside Phosphorylase (Deoxyadenosine) (EC 2.4.2.1), encoded by SEEM010_RS26545 or SEEM010_RS41580 or (WP_001119754.1 or WP_000224864.1). Rhea 27745; KEGG R02557; MetaNetX MNXR103344.
- Deoxyguanosine + phosphate <=> 2-Deoxy-D-ribose 1-phosphate + Guanine in the cytosol. Purine-Nucleoside Phosphorylase (Deoxyguanosine) (EC 2.4.2.1, 2.4.2.4), encoded by SEEM010_RS26545 or SEEM010_RS41580 or (WP_001119754.1 or WP_000224864.1). Rhea 27741; KEGG R01969; MetaNetX MNXR103346.
- Guanine + H2O + H+ => Ammonium + Xanthine in the cytosol. Guanine Deaminase (EC 3.5.4.3), encoded by SEEM010_RS25555 or WP_000565565.1. Rhea 14668; KEGG R01676; MetaNetX MNXR100464.
- Diphosphate + Xanthosine 5-phosphate <=> 5-Phospho-alpha-D-ribose 1-diphosphate + Xanthine in the cytosol. Xanthine phosphoribosyltransferase, reversible (EC 2.4.2.22, 2.4.2.8), encoded by SEEM010_RS42555 or SEEM010_RS27830 or WP_001292018.1. MetaNetX MNXR70076.
- Guanosine + phosphate <=> Guanine + alpha-D-Ribose 1-phosphate in the cytosol. Purine-Nucleoside Phosphorylase (Guanosine) (EC 2.4.2.1, 2.4.2.15), encoded by SEEM010_RS26545 or SEEM010_RS41580 or (WP_001119754.1 or WP_000224864.1). Rhea 13236; KEGG R02147; MetaNetX MNXR103345.
- Nebularine + phosphate <=> Purine + alpha-D-Ribose 1-phosphate in the cytosol. Purine nucleoside:orthophosphate ribosyltransferase, encoded by WP_000224864.1 or WP_001119754.1.
- Adenosine + H2O => Adenine + D-ribose in the cytosol. adenosine hydrolase (EC 3.2.2.8), encoded by SEEM010_RS26910. MetaNetX MNXR68287.
- Allantoin + H2O => allantoate + H+ in the cytosol. allantoinase (EC 3.5.2.5), encoded by SEEM010_RS28770. MetaNetX MNXR81659.
- allantoate + H2O <=> (-)-Ureidoglycolate + Urea in the cytosol. Allantoate amidinohydrolase (EC 3.5.3.4), encoded by WP_000195685.1. MetaNetX MNXR665.
- NAD+ + (-)-Ureidoglycolate => H+ + NADH + Oxalureate in the cytosol. ureidoglycolate dehydrogenase (EC 1.1.1.154), encoded by (SEEM010_RS28795 or WP_000703936.1) or (WP_000703936.1 or SEEM010_RS28795). MetaNetX MNXR5296.
- NADP+ + (-)-Ureidoglycolate <=> H+ + NADPH + Oxalureate in the cytosol. (S)-urdglyc[c]:nad[c]P+ oxidoreductase (EC 1.1.1.154), encoded by (SEEM010_RS28795 or WP_000703936.1) or (SEEM010_RS28795 or WP_000703936.1). MetaNetX MNXR6856.
- H2O + IMP => Inosine + phosphate in the cytosol. 5-Nucleotidase (IMP) (EC 3.1.3.5, 3.1.3.99), encoded by SEEM010_RS26825 or SEEM010_RS28630 or SEEM010_RS36625. Rhea 27721; KEGG R01126; MetaNetX MNXR102030.

Genes: SEEM010_RS28825, SEEM010_RS28820, WP_000126600.1, WP_000459953.1, SEEM010_RS32515, SEEM010_RS25555, WP_000565565.1, SEEM010_RS26910, WP_000195685.1, SEEM010_RS28770, SEEM010_RS26825, SEEM010_RS28630, SEEM010_RS36625, WP_000224864.1, WP_001119754.1, SEEM010_RS26545, SEEM010_RS41580, SEEM010_RS28795, WP_000703936.1, SEEM010_RS42555, SEEM010_RS27830, WP_001292018.1